A KEGG organism pathway
Organism: Lactobacillus kullabergensis (Prokaryotes > Bacteria > Bacilli > Lactobacillus)
Projected from a reference pathway through KEGG orthologs, so not all of it need apply to this organism.
Only part of this genome's gene assignments is listed here.

## Reaction sequence 1 (genes listed for only part of it)
(1) IMP => Xanthosine 5'-phosphate. IMP + NAD+ + H2O <=> Xanthosine 5'-phosphate + NADH + H+ (R01130, EC 1.1.1.205). Catalysed by IMP dehydrogenase: DKL58_03535.
(2) Xanthosine 5'-phosphate => GMP. ATP + Xanthosine 5'-phosphate + Ammonia <=> AMP + Diphosphate + GMP (R01230, EC 6.3.5.2). Catalysed by GMP synthase (glutamine-hydrolysing): DKL58_07410. Alternatively: ATP + Xanthosine 5'-phosphate + L-Glutamine + H2O <=> AMP + Diphosphate + GMP + L-Glutamate (R01231, EC 6.3.5.2). Catalysed by GMP synthase (glutamine-hydrolysing): DKL58_07410.
(3) GMP <=> GDP. ATP + GMP <=> ADP + GDP (R00332, EC 2.7.4.8). Catalysed by guanylate kinase: DKL58_05805, DKL58_07985.
(4) GDP <=> GTP. Reaction R00330.

## Reaction sequence 2 (genes listed for only part of it)
(1) IMP => N6-(1,2-Dicarboxyethyl)-AMP. GTP + IMP + L-Aspartate <=> GDP + Orthophosphate + N6-(1,2-Dicarboxyethyl)-AMP (R01135, EC 6.3.4.4). Catalysed by adenylosuccinate synthase: DKL58_08895.
(2) N6-(1,2-Dicarboxyethyl)-AMP => AMP. N6-(1,2-Dicarboxyethyl)-AMP <=> Fumarate + AMP (R01083, EC 4.3.2.2). Catalysed by adenylosuccinate lyase: DKL58_08890.
(3) AMP <=> ADP. ATP + AMP <=> 2 ADP (R00127, EC 2.7.4.3). Catalysed by adenylate kinase: DKL58_07000.
(4) ADP <=> ATP. Reaction R00331.

## Reaction sequence 3 (genes listed for only part of it)
(1) UMP <=> UDP. ATP + UMP <=> ADP + UDP (R00158, EC 2.7.4.22). Catalysed by uridylate kinase: DKL58_05535.
(2) UDP <=> UTP. Reaction R00156.
(3) UTP => CTP. ATP + UTP + Ammonia <=> ADP + Orthophosphate + CTP (R00571, EC 6.3.4.2). Catalysed by CTP synthase: DKL58_07540. Alternatively: ATP + UTP + L-Glutamine + H2O <=> ADP + Orthophosphate + CTP + L-Glutamate (R00573, EC 6.3.4.2). Catalysed by CTP synthase: DKL58_07540.
(4) CTP <=> CDP. Reaction R00570.

## Further reactions
* dUTP => dUMP. dUTP + H2O <=> dUMP + Diphosphate (R02100, EC 3.6.1.23). Catalysed by dUTP diphosphatase: DKL58_06790.
* dTMP => dTDP. ATP + dTMP <=> ADP + dTDP (R02094, EC 2.7.4.9). Catalysed by dTMP kinase: DKL58_06605.
* Adenine <=> AMP. AMP + Diphosphate <=> Adenine + 5-Phospho-alpha-D-ribose 1-diphosphate (R00190, EC 2.4.2.7). Catalysed by adenine phosphoribosyltransferase: DKL58_05430.
* Adenine => Hypoxanthine. Adenine + H2O <=> Hypoxanthine + Ammonia (R01244, EC 3.5.4.2). Catalysed by adenine deaminase: DKL58_08945; adenine deaminase: add (DKL58_03540), add (DKL58_08145).
* Hypoxanthine => IMP. IMP + Diphosphate <=> Hypoxanthine + 5-Phospho-alpha-D-ribose 1-diphosphate (R01132, EC 2.4.2.8). Catalysed by hypoxanthine phosphoribosyltransferase: hpt (DKL58_02455).
* GMP => IMP. IMP + Ammonia + NADP+ <=> GMP + NADPH + H+ (R01134, EC 1.7.1.7). Catalysed by GMP reductase: DKL58_08900.
* Deoxyguanosine => dGMP. ATP + Deoxyguanosine <=> ADP + dGMP (R01967, EC 2.7.1.113). Catalysed by deoxyguanosine kinase: DKL58_09355.
* Guanine => GMP. GMP + Diphosphate <=> Guanine + 5-Phospho-alpha-D-ribose 1-diphosphate (R01229, EC 2.4.2.22, 2.4.2.8). Catalysed by hypoxanthine phosphoribosyltransferase: hpt; xanthine phosphoribosyltransferase: DKL58_07415.
* dGMP <=> dGDP. ATP + dGMP <=> ADP + dGDP (R02090, EC 2.7.4.8). Catalysed by guanylate kinase: DKL58_05805, DKL58_07985.
* Uracil => UMP. UMP + Diphosphate <=> Uracil + 5-Phospho-alpha-D-ribose 1-diphosphate (R00966, EC 2.4.2.9). Catalysed by uracil phosphoribosyltransferase: DKL58_03985; pyrimidine operon attenuation protein / uracil phosphoribosyltransferase: DKL58_05945.
* Uridine => UMP. ATP + Uridine <=> ADP + UMP (R00964, EC 2.7.1.48). Catalysed by uridine kinase: DKL58_02490.
* Uridine => UMP. GTP + Uridine <=> GDP + UMP (R00968, EC 2.7.1.48). Catalysed by uridine kinase: DKL58_02490.
* Cytidine => CMP. ATP + Cytidine <=> ADP + CMP (R00513, EC 2.7.1.48). Catalysed by uridine kinase: DKL58_02490.
* CMP <=> CDP. ATP + CMP <=> ADP + CDP (R00512, EC 2.7.4.25). Catalysed by CMP/dCMP kinase: DKL58_04520.
* Cytidine => CMP. GTP + Cytidine <=> GDP + CMP (R00517, EC 2.7.1.48). Catalysed by uridine kinase: DKL58_02490.
* Cytidine => Uridine. Cytidine + H2O <=> Uridine + Ammonia (R01878, EC 3.5.4.5). Catalysed by cytidine deaminase: DKL58_09080.
* dCMP => dUMP. dCMP + H2O <=> dUMP + Ammonia (R01663, EC 3.5.4.12). Catalysed by dCMP deaminase: DKL58_07780.
* dUMP => dUDP. ATP + dUMP <=> ADP + dUDP (R02098, EC 2.7.4.9). Catalysed by dTMP kinase: DKL58_06605.
* Deoxyuridine => dUMP. ATP + Deoxyuridine <=> ADP + dUMP (R02099, EC 2.7.1.21). Catalysed by thymidine kinase: DKL58_03965.
* dCMP <=> dCDP. ATP + dCMP <=> ADP + dCDP (R01665, EC 2.7.4.25). Catalysed by CMP/dCMP kinase: DKL58_04520.
* Deoxycytidine => Deoxyuridine. Deoxycytidine + H2O <=> Deoxyuridine + Ammonia (R02485, EC 3.5.4.5). Catalysed by cytidine deaminase: DKL58_09080.
* Thymidine => dTMP. ATP + Thymidine <=> ADP + dTMP (R01567, EC 2.7.1.21). Catalysed by thymidine kinase: DKL58_03965.
* Xanthine => Xanthosine 5'-phosphate. Xanthosine 5'-phosphate + Diphosphate <=> Xanthine + 5-Phospho-alpha-D-ribose 1-diphosphate (R02142, EC 2.4.2.22, 2.4.2.8). Catalysed by hypoxanthine phosphoribosyltransferase: hpt; xanthine phosphoribosyltransferase: DKL58_07415.
* ATP => dATP. dATP + Thioredoxin disulfide + H2O <=> ATP + Thioredoxin (R02014, EC 1.17.4.2). Catalysed by ribonucleoside-triphosphate reductase (thioredoxin): nrdJ (DKL58_00360).
* GTP => dGTP. dGTP + Thioredoxin disulfide + H2O <=> GTP + Thioredoxin (R02020, EC 1.17.4.2). Catalysed by ribonucleoside-triphosphate reductase (thioredoxin): nrdJ.
* UTP => dUTP. dUTP + Thioredoxin disulfide + H2O <=> UTP + Thioredoxin (R02023, EC 1.17.4.2). Catalysed by ribonucleoside-triphosphate reductase (thioredoxin): nrdJ.
* CTP => dCTP. dCTP + Thioredoxin disulfide + H2O <=> CTP + Thioredoxin (R02022, EC 1.17.4.2). Catalysed by ribonucleoside-triphosphate reductase (thioredoxin): nrdJ.
* XTP => Xanthosine 5'-phosphate. XTP + H2O <=> Xanthosine 5'-phosphate + Diphosphate (R02720, EC 3.6.1.66). Catalysed by XTP/dITP diphosphohydrolase: DKL58_02190.
* dITP => 2'-Deoxyinosine 5'-phosphate. dITP + H2O <=> 2'-Deoxyinosine 5'-phosphate + Diphosphate (R03531, EC 3.6.1.66). Catalysed by XTP/dITP diphosphohydrolase: DKL58_02190.
* dAMP <=> dADP. ATP + dAMP <=> ADP + dADP (R01547, EC 2.7.4.3). Catalysed by adenylate kinase: DKL58_07000.
* Deoxyadenosine => dAMP. ATP + Deoxyadenosine <=> ADP + dAMP (R02089, EC 2.7.1.76). Catalysed by deoxyadenosine kinase: DKL58_09350.

Name of this pathway: Nucleotide metabolism - Lactobacillus kullabergensis
KEGG pathway lkl01232
Class: Pathway map
